# Bacterial secretion system - Marinobacter sp. CA1
KEGG pathway maca03070
Organism: Marinobacter sp. CA1 (Prokaryotes > Bacteria > other Gammaproteobacteria > Marinobacter)
Derived from the reference map by orthology, which does not show that the pathway is active here.
Only part of this genome's gene assignments is listed here.
Class: Environmental Information Processing > Membrane transport

[Genes]
gspD (J2887_13720): general secretion pathway protein D [K02453]
gspF (J2887_09315): general secretion pathway protein F [K02455]
gspG (J2887_09320): general secretion pathway protein G [K02456]
gspH (J2887_09325): general secretion pathway protein H [K02457]
gspI (J2887_09330): general secretion pathway protein I [K02458]
gspJ (J2887_09335): general secretion pathway protein J [K02459]
gspK (J2887_09340): general secretion pathway protein K [K02460]
J2887_09350: type II secretion system protein M [K02462]
secA (J2887_16725): preprotein translocase subunit SecA [K03070; EC 7.4.2.8]
secB (J2887_03535): preprotein translocase subunit SecB [K03071]
secE (J2887_18090): preprotein translocase subunit SecE [K03073]
secF (J2887_12215): preprotein translocase subunit SecF [K03074]
secG (J2887_03050): preprotein translocase subunit SecG [K03075]
secY (J2887_17925): preprotein translocase subunit SecY [K03076]
ffh (J2887_15975): signal recognition particle subunit SRP54 [K03106; EC 3.6.5.4]
ftsY (J2887_19165): fused signal recognition particle receptor [K03110]
tatA (J2887_17775): sec-independent protein translocase protein TatA [K03116]
tatB (J2887_17780): sec-independent protein translocase protein TatB [K03117]
tatC (J2887_17785): sec-independent protein translocase protein TatC [K03118]
yajC (J2887_12225): preprotein translocase subunit YajC [K03210]
yidC (J2887_20650): YidC/Oxa1 family membrane protein insertase [K03217]
tssM (J2887_19370): type VI secretion system protein ImpL [K11891]
tssL (J2887_19375): type VI secretion system protein ImpK [K11892]
tssI (J2887_19300): type VI secretion system secreted protein VgrG [K11904]
tssJ (J2887_19385): type VI secretion system protein VasD [K11906]
tssH (J2887_19315): type VI secretion system protein VasG [K11907]
tagH (J2887_19390): type VI secretion system protein [K11913]
